Plant polysaccharide degradation in Escherichia coli DEC6A
Subsystem of AGORA2 Escherichia coli DEC6A, a genome-scale metabolic model of Escherichia coli DEC6A, version 2.01. It holds 6 reactions and 5 genes.

reaction | equation | compartment | EC | gene rule | PMID
ABGAFT: UDP-apiose:apigenin 7-O-beta-D-glucoside 2-O-beta-D-apiofuranosyltransferase | Apigenin 7-O-beta-D-glucoside + UDP-apiose <=> Apigenin 7-O-[beta-D-apiosyl-(1->2)-beta-D-glucoside] + proton + UDP | cytosol | - | ECDEC6A_RS21915 | -
ARABPT: ATP:L-arabinose 1-phosphotransferase | L-arabinose + ATP <=> ADP + beta-L-Arabinose 1-phosphate | cytosol | - | ECDEC6A_RS04050 or WP_000144059.1 | -
GALS3: a-galactosidase (melibiose) | Water + Melibiose => D-Galactose + D-glucose | cytosol | 3.2.1.22 | ECDEC6A_RS02980 | -
STYSGH: a-galactosidase (stachyose) | Water + Stachyose <=> D-Galactose + Raffinose | cytosol | 3.2.1.22 | ECDEC6A_RS02980 | -
RAFGH: Raffinose galactohydrolase | Water + Raffinose => D-Galactose + Sucrose | cytosol | 3.2.1.22 | ECDEC6A_RS02980 | -
SUCR: sucrose hydrolyzing enzyme | Water + Sucrose => D-Fructose + D-glucose | cytosol | 3.2.1.26 | ECDEC6A_RS20525 | -

Genes: ECDEC6A_RS21915, ECDEC6A_RS04050, WP_000144059.1, ECDEC6A_RS02980, ECDEC6A_RS20525